One subsystem of EMBL GEMs Kocuria indica NIO 1021, a genome-scale metabolic model of Kocuria indica NIO 1021: 3 reactions and 6 genes.
The model file names no subsystems; reactions are grouped by the subsystem or pathway that their identifiers have in BiGG, VMH, KEGG or MetaCyc, so a group may be only a fragment of its pathway.

1. Inositol 2-dehydrogenase, EC 1.1.1.18
   Myo-Inositol + NAD+ -> H+ + NADH + 2-Inosose  (cytosol)
   Genes: WP_085106835.1

2. 3-oxoacid CoA-transferase (Succinyl-CoA: acetoacetate), EC 2.8.3.5
   Acetoacetate + Succinyl-CoA -> Acetoacetyl-CoA + Succinate  (cytosol)
   Genes: WP_085107957.1 or (WP_085107957.1 and WP_085107960.1)

3. Fumarate reductase / succinate dehydrogenase (irreversible) (periplasmic, membrane potential dissipating)
   Menaquinone 8 [cytosol] + Succinate [cytosol] + 2 H+ [periplasm] -> Fumarate [cytosol] + 2 H+ [cytosol] + Menaquinol 8 [cytosol]
   Genes: WP_085107091.1 and WP_085107092.1 and WP_085107093.1

Subsystem: Central Metabolism